One subsystem of Model Exported from COBRA Toolbox (emilpaulitz/PCM), a genome-scale metabolic model of an organism or community that the file does not name: 5926 reactions and 125 genes (part 169 of 225).

4618. photosystem II, EC 1.10.3.9
   2 H2O, water [chloroplast] + 4 H+, proton [chloroplast] + 4 Photon [chloroplast] + 2 Plastoquinone-9 [chloroplast] + 0.00847227 prot_G00024 [chloroplast] + 0.00585607 prot_G00137 [chloroplast] + 0.00852701 prot_G00232 [chloroplast] + 0.0043989 prot_G00284 [chloroplast] + 0.00411388 prot_G00503 [chloroplast] + 0.00354605 prot_G00579 [chloroplast] + 0.0105973 prot_G00800 [chloroplast] + 0.00334461 prot_G00816 [chloroplast] + 0.00747528 prot_G01199 [chloroplast] + 0.0118793 prot_G01575 [chloroplast] + 0.0170967 prot_G01601 [chloroplast] + 0.0033811 prot_G01684 [chloroplast] + 0.0266649 prot_G01698 [chloroplast] + 0.0144323 prot_P56761 [chloroplast] + 0.00342562 prot_P56779 [chloroplast] + 0.00150243 prot_P56781 [chloroplast] + 0.0025454 prot_P56782 [chloroplast] + 0.00239724 prot_P56790 [chloroplast] + 0.00163125 prot_P60129 [chloroplast] + 0.00139477 prot_P61839 [chloroplast] + 0.00161446 prot_P62095 [chloroplast] + 0.00152104 prot_P62100 [chloroplast] + 0.00138054 prot_P62109 [chloroplast] + 0.00172321 prot_P62113 [chloroplast] -> O2, oxygen [chloroplast] + 4 H+, proton [thylakoidLumen] + 2 Plastoquinol-9 [chloroplast]
   Genes: ATTanz_1_CG10110 and ATTanz_1_CG10540 and ATTanz_1_CG11030 and ATTanz_1_CG11570 and ATTanz_1_1G15490 and ATTanz_1_1G42390 and ATTanz_1_1G59910 and ATTanz_1_1G70640 and ATTanz_1_2G14190 and ATTanz_1_2G29960 and ATTanz_1_3G30260 and ATTanz_1_3G46540 and ATTanz_1_4G14150 and AtCg00070 and AtCg00080 and AtCg00220 and AtCg00270 and AtCg00300 and AtCg00550 and AtCg00560 and AtCg00570 and AtCg00580 and AtCg00690 and AtCg00700
   KEGG R09503; MetaNetX MNXR112923

4619. photosystem II, EC 1.10.3.9
   2 H2O, water [chloroplast] + 4 H+, proton [chloroplast] + 4 Photon [chloroplast] + 2 Plastoquinone-9 [chloroplast] + 0.00847227 prot_G00024 [chloroplast] + 0.00585607 prot_G00137 [chloroplast] + 0.00852701 prot_G00232 [chloroplast] + 0.0043989 prot_G00284 [chloroplast] + 0.00411388 prot_G00503 [chloroplast] + 0.00354605 prot_G00579 [chloroplast] + 0.0105973 prot_G00800 [chloroplast] + 0.00334461 prot_G00816 [chloroplast] + 0.00747528 prot_G01199 [chloroplast] + 0.0118793 prot_G01575 [chloroplast] + 0.0033811 prot_G01765 [chloroplast] + 0.0167511 prot_G01767 [chloroplast] + 0.014829 prot_G01779 [chloroplast] + 0.0144323 prot_P56761 [chloroplast] + 0.00342562 prot_P56779 [chloroplast] + 0.00150243 prot_P56781 [chloroplast] + 0.0025454 prot_P56782 [chloroplast] + 0.00239724 prot_P56790 [chloroplast] + 0.00163125 prot_P60129 [chloroplast] + 0.00139477 prot_P61839 [chloroplast] + 0.00161446 prot_P62095 [chloroplast] + 0.00152104 prot_P62100 [chloroplast] + 0.00138054 prot_P62109 [chloroplast] + 0.00172321 prot_P62113 [chloroplast] -> O2, oxygen [chloroplast] + 4 H+, proton [thylakoidLumen] + 2 Plastoquinol-9 [chloroplast]
   Genes: ATTanz_1_CG10110 and ATTanz_1_CG10430 and ATTanz_1_CG11350 and ATTanz_1_CG11360 and ATTanz_1_1G15490 and ATTanz_1_1G42390 and ATTanz_1_1G59910 and ATTanz_1_1G70640 and ATTanz_1_2G14190 and ATTanz_1_2G29960 and ATTanz_1_3G30260 and ATTanz_1_3G46540 and ATTanz_1_4G14150 and AtCg00070 and AtCg00080 and AtCg00220 and AtCg00270 and AtCg00300 and AtCg00550 and AtCg00560 and AtCg00570 and AtCg00580 and AtCg00690 and AtCg00700
   KEGG R09503; MetaNetX MNXR112923

4620. photosystem II, EC 1.10.3.9
   2 H2O, water [chloroplast] + 4 H+, proton [chloroplast] + 4 Photon [chloroplast] + 2 Plastoquinone-9 [chloroplast] + 0.00847227 prot_G00024 [chloroplast] + 0.00585607 prot_G00137 [chloroplast] + 0.00852701 prot_G00232 [chloroplast] + 0.0043989 prot_G00284 [chloroplast] + 0.00411388 prot_G00503 [chloroplast] + 0.00354605 prot_G00579 [chloroplast] + 0.0105973 prot_G00800 [chloroplast] + 0.00334461 prot_G00816 [chloroplast] + 0.00747528 prot_G01199 [chloroplast] + 0.0118793 prot_G01575 [chloroplast] + 0.0033811 prot_G01664 [chloroplast] + 0.0170967 prot_G01731 [chloroplast] + 0.014829 prot_G01779 [chloroplast] + 0.0144323 prot_P56761 [chloroplast] + 0.00342562 prot_P56779 [chloroplast] + 0.00150243 prot_P56781 [chloroplast] + 0.0025454 prot_P56782 [chloroplast] + 0.00239724 prot_P56790 [chloroplast] + 0.00163125 prot_P60129 [chloroplast] + 0.00139477 prot_P61839 [chloroplast] + 0.00161446 prot_P62095 [chloroplast] + 0.00152104 prot_P62100 [chloroplast] + 0.00138054 prot_P62109 [chloroplast] + 0.00172321 prot_P62113 [chloroplast] -> O2, oxygen [chloroplast] + 4 H+, proton [thylakoidLumen] + 2 Plastoquinol-9 [chloroplast]
   Genes: ATTanz_1_CG10110 and ATTanz_1_CG10430 and ATTanz_1_CG11260 and ATTanz_1_CG11450 and ATTanz_1_1G15490 and ATTanz_1_1G42390 and ATTanz_1_1G59910 and ATTanz_1_1G70640 and ATTanz_1_2G14190 and ATTanz_1_2G29960 and ATTanz_1_3G30260 and ATTanz_1_3G46540 and ATTanz_1_4G14150 and AtCg00070 and AtCg00080 and AtCg00220 and AtCg00270 and AtCg00300 and AtCg00550 and AtCg00560 and AtCg00570 and AtCg00580 and AtCg00690 and AtCg00700
   KEGG R09503; MetaNetX MNXR112923

4621. photosystem II, EC 1.10.3.9
   2 H2O, water [chloroplast] + 4 H+, proton [chloroplast] + 4 Photon [chloroplast] + 2 Plastoquinone-9 [chloroplast] + 0.00847227 prot_G00024 [chloroplast] + 0.00585607 prot_G00137 [chloroplast] + 0.00852701 prot_G00232 [chloroplast] + 0.0043989 prot_G00284 [chloroplast] + 0.00411388 prot_G00503 [chloroplast] + 0.00354605 prot_G00579 [chloroplast] + 0.0105973 prot_G00800 [chloroplast] + 0.00334461 prot_G00816 [chloroplast] + 0.00747528 prot_G01199 [chloroplast] + 0.0118793 prot_G01575 [chloroplast] + 0.0170967 prot_G01673 [chloroplast] + 0.0033811 prot_G01722 [chloroplast] + 0.014829 prot_G01779 [chloroplast] + 0.0144323 prot_P56761 [chloroplast] + 0.00342562 prot_P56779 [chloroplast] + 0.00150243 prot_P56781 [chloroplast] + 0.0025454 prot_P56782 [chloroplast] + 0.00239724 prot_P56790 [chloroplast] + 0.00163125 prot_P60129 [chloroplast] + 0.00139477 prot_P61839 [chloroplast] + 0.00161446 prot_P62095 [chloroplast] + 0.00152104 prot_P62100 [chloroplast] + 0.00138054 prot_P62109 [chloroplast] + 0.00172321 prot_P62113 [chloroplast] -> O2, oxygen [chloroplast] + 4 H+, proton [thylakoidLumen] + 2 Plastoquinol-9 [chloroplast]
   Genes: ATTanz_1_CG10110 and ATTanz_1_CG10430 and ATTanz_1_CG11250 and ATTanz_1_CG11460 and ATTanz_1_1G15490 and ATTanz_1_1G42390 and ATTanz_1_1G59910 and ATTanz_1_1G70640 and ATTanz_1_2G14190 and ATTanz_1_2G29960 and ATTanz_1_3G30260 and ATTanz_1_3G46540 and ATTanz_1_4G14150 and AtCg00070 and AtCg00080 and AtCg00220 and AtCg00270 and AtCg00300 and AtCg00550 and AtCg00560 and AtCg00570 and AtCg00580 and AtCg00690 and AtCg00700
   KEGG R09503; MetaNetX MNXR112923

4622. photosystem II, EC 1.10.3.9
   2 H2O, water [chloroplast] + 4 H+, proton [chloroplast] + 4 Photon [chloroplast] + 2 Plastoquinone-9 [chloroplast] + 0.00847227 prot_G00024 [chloroplast] + 0.00585607 prot_G00137 [chloroplast] + 0.00852701 prot_G00232 [chloroplast] + 0.0043989 prot_G00284 [chloroplast] + 0.00411388 prot_G00503 [chloroplast] + 0.00354605 prot_G00579 [chloroplast] + 0.0105973 prot_G00800 [chloroplast] + 0.00334461 prot_G00816 [chloroplast] + 0.00747528 prot_G01199 [chloroplast] + 0.0266649 prot_G01619 [chloroplast] + 0.0118793 prot_G01726 [chloroplast] + 0.0033811 prot_G01765 [chloroplast] + 0.0167511 prot_G01767 [chloroplast] + 0.0144323 prot_P56761 [chloroplast] + 0.00342562 prot_P56779 [chloroplast] + 0.00150243 prot_P56781 [chloroplast] + 0.0025454 prot_P56782 [chloroplast] + 0.00239724 prot_P56790 [chloroplast] + 0.00163125 prot_P60129 [chloroplast] + 0.00139477 prot_P61839 [chloroplast] + 0.00161446 prot_P62095 [chloroplast] + 0.00152104 prot_P62100 [chloroplast] + 0.00138054 prot_P62109 [chloroplast] + 0.00172321 prot_P62113 [chloroplast] -> O2, oxygen [chloroplast] + 4 H+, proton [thylakoidLumen] + 2 Plastoquinol-9 [chloroplast]
   Genes: ATTanz_1_CG10040 and ATTanz_1_CG10500 and ATTanz_1_CG11350 and ATTanz_1_CG11360 and ATTanz_1_1G15490 and ATTanz_1_1G42390 and ATTanz_1_1G59910 and ATTanz_1_1G70640 and ATTanz_1_2G14190 and ATTanz_1_2G29960 and ATTanz_1_3G30260 and ATTanz_1_3G46540 and ATTanz_1_4G14150 and AtCg00070 and AtCg00080 and AtCg00220 and AtCg00270 and AtCg00300 and AtCg00550 and AtCg00560 and AtCg00570 and AtCg00580 and AtCg00690 and AtCg00700
   KEGG R09503; MetaNetX MNXR112923

4623. photosystem II, EC 1.10.3.9
   2 H2O, water [chloroplast] + 4 H+, proton [chloroplast] + 4 Photon [chloroplast] + 2 Plastoquinone-9 [chloroplast] + 0.00847227 prot_G00024 [chloroplast] + 0.00585607 prot_G00137 [chloroplast] + 0.00852701 prot_G00232 [chloroplast] + 0.0043989 prot_G00284 [chloroplast] + 0.00411388 prot_G00503 [chloroplast] + 0.00354605 prot_G00579 [chloroplast] + 0.0105973 prot_G00800 [chloroplast] + 0.00334461 prot_G00816 [chloroplast] + 0.00747528 prot_G01199 [chloroplast] + 0.0266649 prot_G01619 [chloroplast] + 0.0033811 prot_G01664 [chloroplast] + 0.0118793 prot_G01726 [chloroplast] + 0.0170967 prot_G01731 [chloroplast] + 0.0144323 prot_P56761 [chloroplast] + 0.00342562 prot_P56779 [chloroplast] + 0.00150243 prot_P56781 [chloroplast] + 0.0025454 prot_P56782 [chloroplast] + 0.00239724 prot_P56790 [chloroplast] + 0.00163125 prot_P60129 [chloroplast] + 0.00139477 prot_P61839 [chloroplast] + 0.00161446 prot_P62095 [chloroplast] + 0.00152104 prot_P62100 [chloroplast] + 0.00138054 prot_P62109 [chloroplast] + 0.00172321 prot_P62113 [chloroplast] -> O2, oxygen [chloroplast] + 4 H+, proton [thylakoidLumen] + 2 Plastoquinol-9 [chloroplast]
   Genes: ATTanz_1_CG10040 and ATTanz_1_CG10500 and ATTanz_1_CG11260 and ATTanz_1_CG11450 and ATTanz_1_1G15490 and ATTanz_1_1G42390 and ATTanz_1_1G59910 and ATTanz_1_1G70640 and ATTanz_1_2G14190 and ATTanz_1_2G29960 and ATTanz_1_3G30260 and ATTanz_1_3G46540 and ATTanz_1_4G14150 and AtCg00070 and AtCg00080 and AtCg00220 and AtCg00270 and AtCg00300 and AtCg00550 and AtCg00560 and AtCg00570 and AtCg00580 and AtCg00690 and AtCg00700
   KEGG R09503; MetaNetX MNXR112923

4624. photosystem II, EC 1.10.3.9
   2 H2O, water [chloroplast] + 4 H+, proton [chloroplast] + 4 Photon [chloroplast] + 2 Plastoquinone-9 [chloroplast] + 0.00847227 prot_G00024 [chloroplast] + 0.00585607 prot_G00137 [chloroplast] + 0.00852701 prot_G00232 [chloroplast] + 0.0043989 prot_G00284 [chloroplast] + 0.00411388 prot_G00503 [chloroplast] + 0.00354605 prot_G00579 [chloroplast] + 0.00334461 prot_G00816 [chloroplast] + 0.00721216 prot_G01079 [chloroplast] + 0.0106338 prot_G01365 [chloroplast] + 0.0266649 prot_G01698 [chloroplast] + 0.0118793 prot_G01726 [chloroplast] + 0.0170967 prot_G01731 [chloroplast] + 0.0033811 prot_G01765 [chloroplast] + 0.0144323 prot_P56761 [chloroplast] + 0.00342562 prot_P56779 [chloroplast] + 0.00150243 prot_P56781 [chloroplast] + 0.0025454 prot_P56782 [chloroplast] + 0.00239724 prot_P56790 [chloroplast] + 0.00163125 prot_P60129 [chloroplast] + 0.00139477 prot_P61839 [chloroplast] + 0.00161446 prot_P62095 [chloroplast] + 0.00152104 prot_P62100 [chloroplast] + 0.00138054 prot_P62109 [chloroplast] + 0.00172321 prot_P62113 [chloroplast] -> O2, oxygen [chloroplast] + 4 H+, proton [thylakoidLumen] + 2 Plastoquinol-9 [chloroplast]
   Genes: ATTanz_1_CG10040 and ATTanz_1_CG10540 and ATTanz_1_CG11360 and ATTanz_1_CG11450 and ATTanz_1_1G15490 and ATTanz_1_1G42390 and ATTanz_1_1G59910 and ATTanz_1_1G70640 and ATTanz_1_2G14190 and ATTanz_1_2G29960 and ATTanz_1_3G30260 and ATTanz_1_4G28350 and ATTanz_1_5G66040 and AtCg00070 and AtCg00080 and AtCg00220 and AtCg00270 and AtCg00300 and AtCg00550 and AtCg00560 and AtCg00570 and AtCg00580 and AtCg00690 and AtCg00700
   KEGG R09503; MetaNetX MNXR112923

4625. photosystem II, EC 1.10.3.9
   2 H2O, water [chloroplast] + 4 H+, proton [chloroplast] + 4 Photon [chloroplast] + 2 Plastoquinone-9 [chloroplast] + 0.00847227 prot_G00024 [chloroplast] + 0.00585607 prot_G00137 [chloroplast] + 0.00852701 prot_G00232 [chloroplast] + 0.0043989 prot_G00284 [chloroplast] + 0.00411388 prot_G00503 [chloroplast] + 0.00354605 prot_G00579 [chloroplast] + 0.0105973 prot_G00800 [chloroplast] + 0.00334461 prot_G00816 [chloroplast] + 0.00747528 prot_G01199 [chloroplast] + 0.0266649 prot_G01619 [chloroplast] + 0.0170967 prot_G01673 [chloroplast] + 0.0033811 prot_G01722 [chloroplast] + 0.0118793 prot_G01726 [chloroplast] + 0.0144323 prot_P56761 [chloroplast] + 0.00342562 prot_P56779 [chloroplast] + 0.00150243 prot_P56781 [chloroplast] + 0.0025454 prot_P56782 [chloroplast] + 0.00239724 prot_P56790 [chloroplast] + 0.00163125 prot_P60129 [chloroplast] + 0.00139477 prot_P61839 [chloroplast] + 0.00161446 prot_P62095 [chloroplast] + 0.00152104 prot_P62100 [chloroplast] + 0.00138054 prot_P62109 [chloroplast] + 0.00172321 prot_P62113 [chloroplast] -> O2, oxygen [chloroplast] + 4 H+, proton [thylakoidLumen] + 2 Plastoquinol-9 [chloroplast]
   Genes: ATTanz_1_CG10040 and ATTanz_1_CG10500 and ATTanz_1_CG11250 and ATTanz_1_CG11460 and ATTanz_1_1G15490 and ATTanz_1_1G42390 and ATTanz_1_1G59910 and ATTanz_1_1G70640 and ATTanz_1_2G14190 and ATTanz_1_2G29960 and ATTanz_1_3G30260 and ATTanz_1_3G46540 and ATTanz_1_4G14150 and AtCg00070 and AtCg00080 and AtCg00220 and AtCg00270 and AtCg00300 and AtCg00550 and AtCg00560 and AtCg00570 and AtCg00580 and AtCg00690 and AtCg00700
   KEGG R09503; MetaNetX MNXR112923

4626. photosystem II, EC 1.10.3.9
   2 H2O, water [chloroplast] + 4 H+, proton [chloroplast] + 4 Photon [chloroplast] + 2 Plastoquinone-9 [chloroplast] + 0.00847227 prot_G00024 [chloroplast] + 0.00585607 prot_G00137 [chloroplast] + 0.00852701 prot_G00232 [chloroplast] + 0.0043989 prot_G00284 [chloroplast] + 0.00411388 prot_G00503 [chloroplast] + 0.00354605 prot_G00579 [chloroplast] + 0.0105973 prot_G00800 [chloroplast] + 0.00334461 prot_G00816 [chloroplast] + 0.00747528 prot_G01199 [chloroplast] + 0.0106965 prot_G01588 [chloroplast] + 0.0033811 prot_G01636 [chloroplast] + 0.0170967 prot_G01673 [chloroplast] + 0.0266649 prot_G01696 [chloroplast] + 0.0144323 prot_P56761 [chloroplast] + 0.00342562 prot_P56779 [chloroplast] + 0.00150243 prot_P56781 [chloroplast] + 0.0025454 prot_P56782 [chloroplast] + 0.00239724 prot_P56790 [chloroplast] + 0.00163125 prot_P60129 [chloroplast] + 0.00139477 prot_P61839 [chloroplast] + 0.00161446 prot_P62095 [chloroplast] + 0.00152104 prot_P62100 [chloroplast] + 0.00138054 prot_P62109 [chloroplast] + 0.00172321 prot_P62113 [chloroplast] -> O2, oxygen [chloroplast] + 4 H+, proton [thylakoidLumen] + 2 Plastoquinol-9 [chloroplast]
   Genes: ATTanz_1_CG10360 and ATTanz_1_CG10590 and ATTanz_1_CG11040 and ATTanz_1_CG11250 and ATTanz_1_1G15490 and ATTanz_1_1G42390 and ATTanz_1_1G59910 and ATTanz_1_1G70640 and ATTanz_1_2G14190 and ATTanz_1_2G29960 and ATTanz_1_3G30260 and ATTanz_1_3G46540 and ATTanz_1_4G14150 and AtCg00070 and AtCg00080 and AtCg00220 and AtCg00270 and AtCg00300 and AtCg00550 and AtCg00560 and AtCg00570 and AtCg00580 and AtCg00690 and AtCg00700
   KEGG R09503; MetaNetX MNXR112923

4627. photosystem II, EC 1.10.3.9
   2 H2O, water [chloroplast] + 4 H+, proton [chloroplast] + 4 Photon [chloroplast] + 2 Plastoquinone-9 [chloroplast] + 0.00847227 prot_G00024 [chloroplast] + 0.00585607 prot_G00137 [chloroplast] + 0.00852701 prot_G00232 [chloroplast] + 0.0043989 prot_G00284 [chloroplast] + 0.00411388 prot_G00503 [chloroplast] + 0.00354605 prot_G00579 [chloroplast] + 0.0105973 prot_G00800 [chloroplast] + 0.00334461 prot_G00816 [chloroplast] + 0.00747528 prot_G01199 [chloroplast] + 0.0106965 prot_G01588 [chloroplast] + 0.0170967 prot_G01601 [chloroplast] + 0.0033811 prot_G01664 [chloroplast] + 0.0266649 prot_G01696 [chloroplast] + 0.0144323 prot_P56761 [chloroplast] + 0.00342562 prot_P56779 [chloroplast] + 0.00150243 prot_P56781 [chloroplast] + 0.0025454 prot_P56782 [chloroplast] + 0.00239724 prot_P56790 [chloroplast] + 0.00163125 prot_P60129 [chloroplast] + 0.00139477 prot_P61839 [chloroplast] + 0.00161446 prot_P62095 [chloroplast] + 0.00152104 prot_P62100 [chloroplast] + 0.00138054 prot_P62109 [chloroplast] + 0.00172321 prot_P62113 [chloroplast] -> O2, oxygen [chloroplast] + 4 H+, proton [thylakoidLumen] + 2 Plastoquinol-9 [chloroplast]
   Genes: ATTanz_1_CG10360 and ATTanz_1_CG10590 and ATTanz_1_CG11030 and ATTanz_1_CG11260 and ATTanz_1_1G15490 and ATTanz_1_1G42390 and ATTanz_1_1G59910 and ATTanz_1_1G70640 and ATTanz_1_2G14190 and ATTanz_1_2G29960 and ATTanz_1_3G30260 and ATTanz_1_3G46540 and ATTanz_1_4G14150 and AtCg00070 and AtCg00080 and AtCg00220 and AtCg00270 and AtCg00300 and AtCg00550 and AtCg00560 and AtCg00570 and AtCg00580 and AtCg00690 and AtCg00700
   KEGG R09503; MetaNetX MNXR112923

4628. photosystem II, EC 1.10.3.9
   2 H2O, water [chloroplast] + 4 H+, proton [chloroplast] + 4 Photon [chloroplast] + 2 Plastoquinone-9 [chloroplast] + 0.00847227 prot_G00024 [chloroplast] + 0.00585607 prot_G00137 [chloroplast] + 0.00852701 prot_G00232 [chloroplast] + 0.0043989 prot_G00284 [chloroplast] + 0.00411388 prot_G00503 [chloroplast] + 0.00354605 prot_G00579 [chloroplast] + 0.0105973 prot_G00800 [chloroplast] + 0.00334461 prot_G00816 [chloroplast] + 0.00747528 prot_G01199 [chloroplast] + 0.0033811 prot_G01568 [chloroplast] + 0.0106965 prot_G01588 [chloroplast] + 0.0266649 prot_G01696 [chloroplast] + 0.0167511 prot_G01767 [chloroplast] + 0.0144323 prot_P56761 [chloroplast] + 0.00342562 prot_P56779 [chloroplast] + 0.00150243 prot_P56781 [chloroplast] + 0.0025454 prot_P56782 [chloroplast] + 0.00239724 prot_P56790 [chloroplast] + 0.00163125 prot_P60129 [chloroplast] + 0.00139477 prot_P61839 [chloroplast] + 0.00161446 prot_P62095 [chloroplast] + 0.00152104 prot_P62100 [chloroplast] + 0.00138054 prot_P62109 [chloroplast] + 0.00172321 prot_P62113 [chloroplast] -> O2, oxygen [chloroplast] + 4 H+, proton [thylakoidLumen] + 2 Plastoquinol-9 [chloroplast]
   Genes: ATTanz_1_CG10360 and ATTanz_1_CG10590 and ATTanz_1_CG10940 and ATTanz_1_CG11350 and ATTanz_1_1G15490 and ATTanz_1_1G42390 and ATTanz_1_1G59910 and ATTanz_1_1G70640 and ATTanz_1_2G14190 and ATTanz_1_2G29960 and ATTanz_1_3G30260 and ATTanz_1_3G46540 and ATTanz_1_4G14150 and AtCg00070 and AtCg00080 and AtCg00220 and AtCg00270 and AtCg00300 and AtCg00550 and AtCg00560 and AtCg00570 and AtCg00580 and AtCg00690 and AtCg00700
   KEGG R09503; MetaNetX MNXR112923

4629. photosystem II, EC 1.10.3.9
   2 H2O, water [chloroplast] + 4 H+, proton [chloroplast] + 4 Photon [chloroplast] + 2 Plastoquinone-9 [chloroplast] + 0.00847227 prot_G00024 [chloroplast] + 0.00585607 prot_G00137 [chloroplast] + 0.00852701 prot_G00232 [chloroplast] + 0.0043989 prot_G00284 [chloroplast] + 0.00411388 prot_G00503 [chloroplast] + 0.00354605 prot_G00579 [chloroplast] + 0.0105973 prot_G00800 [chloroplast] + 0.00334461 prot_G00816 [chloroplast] + 0.00747528 prot_G01199 [chloroplast] + 0.0106965 prot_G01588 [chloroplast] + 0.0170967 prot_G01639 [chloroplast] + 0.0266649 prot_G01696 [chloroplast] + 0.0033811 prot_G01765 [chloroplast] + 0.0144323 prot_P56761 [chloroplast] + 0.00342562 prot_P56779 [chloroplast] + 0.00150243 prot_P56781 [chloroplast] + 0.0025454 prot_P56782 [chloroplast] + 0.00239724 prot_P56790 [chloroplast] + 0.00163125 prot_P60129 [chloroplast] + 0.00139477 prot_P61839 [chloroplast] + 0.00161446 prot_P62095 [chloroplast] + 0.00152104 prot_P62100 [chloroplast] + 0.00138054 prot_P62109 [chloroplast] + 0.00172321 prot_P62113 [chloroplast] -> O2, oxygen [chloroplast] + 4 H+, proton [thylakoidLumen] + 2 Plastoquinol-9 [chloroplast]
   Genes: ATTanz_1_CG10360 and ATTanz_1_CG10590 and ATTanz_1_CG10930 and ATTanz_1_CG11360 and ATTanz_1_1G15490 and ATTanz_1_1G42390 and ATTanz_1_1G59910 and ATTanz_1_1G70640 and ATTanz_1_2G14190 and ATTanz_1_2G29960 and ATTanz_1_3G30260 and ATTanz_1_3G46540 and ATTanz_1_4G14150 and AtCg00070 and AtCg00080 and AtCg00220 and AtCg00270 and AtCg00300 and AtCg00550 and AtCg00560 and AtCg00570 and AtCg00580 and AtCg00690 and AtCg00700
   KEGG R09503; MetaNetX MNXR112923

4630. photosystem II, EC 1.10.3.9
   2 H2O, water [chloroplast] + 4 H+, proton [chloroplast] + 4 Photon [chloroplast] + 2 Plastoquinone-9 [chloroplast] + 0.00847227 prot_G00024 [chloroplast] + 0.00585607 prot_G00137 [chloroplast] + 0.00852701 prot_G00232 [chloroplast] + 0.0043989 prot_G00284 [chloroplast] + 0.00411388 prot_G00503 [chloroplast] + 0.00354605 prot_G00579 [chloroplast] + 0.0105973 prot_G00800 [chloroplast] + 0.00334461 prot_G00816 [chloroplast] + 0.00747528 prot_G01199 [chloroplast] + 0.0118793 prot_G01589 [chloroplast] + 0.0033811 prot_G01664 [chloroplast] + 0.0170967 prot_G01673 [chloroplast] + 0.014829 prot_G01779 [chloroplast] + 0.0144323 prot_P56761 [chloroplast] + 0.00342562 prot_P56779 [chloroplast] + 0.00150243 prot_P56781 [chloroplast] + 0.0025454 prot_P56782 [chloroplast] + 0.00239724 prot_P56790 [chloroplast] + 0.00163125 prot_P60129 [chloroplast] + 0.00139477 prot_P61839 [chloroplast] + 0.00161446 prot_P62095 [chloroplast] + 0.00152104 prot_P62100 [chloroplast] + 0.00138054 prot_P62109 [chloroplast] + 0.00172321 prot_P62113 [chloroplast] -> O2, oxygen [chloroplast] + 4 H+, proton [thylakoidLumen] + 2 Plastoquinol-9 [chloroplast]
   Genes: ATTanz_1_CG10300 and ATTanz_1_CG10430 and ATTanz_1_CG11250 and ATTanz_1_CG11260 and ATTanz_1_1G15490 and ATTanz_1_1G42390 and ATTanz_1_1G59910 and ATTanz_1_1G70640 and ATTanz_1_2G14190 and ATTanz_1_2G29960 and ATTanz_1_3G30260 and ATTanz_1_3G46540 and ATTanz_1_4G14150 and AtCg00070 and AtCg00080 and AtCg00220 and AtCg00270 and AtCg00300 and AtCg00550 and AtCg00560 and AtCg00570 and AtCg00580 and AtCg00690 and AtCg00700
   KEGG R09503; MetaNetX MNXR112923

4631. photosystem II, EC 1.10.3.9
   2 H2O, water [chloroplast] + 4 H+, proton [chloroplast] + 4 Photon [chloroplast] + 2 Plastoquinone-9 [chloroplast] + 0.00847227 prot_G00024 [chloroplast] + 0.00585607 prot_G00137 [chloroplast] + 0.00852701 prot_G00232 [chloroplast] + 0.0043989 prot_G00284 [chloroplast] + 0.00411388 prot_G00503 [chloroplast] + 0.00354605 prot_G00579 [chloroplast] + 0.0105973 prot_G00800 [chloroplast] + 0.00334461 prot_G00816 [chloroplast] + 0.00747528 prot_G01199 [chloroplast] + 0.0118793 prot_G01589 [chloroplast] + 0.0033811 prot_G01740 [chloroplast] + 0.0167511 prot_G01767 [chloroplast] + 0.014829 prot_G01779 [chloroplast] + 0.0144323 prot_P56761 [chloroplast] + 0.00342562 prot_P56779 [chloroplast] + 0.00150243 prot_P56781 [chloroplast] + 0.0025454 prot_P56782 [chloroplast] + 0.00239724 prot_P56790 [chloroplast] + 0.00163125 prot_P60129 [chloroplast] + 0.00139477 prot_P61839 [chloroplast] + 0.00161446 prot_P62095 [chloroplast] + 0.00152104 prot_P62100 [chloroplast] + 0.00138054 prot_P62109 [chloroplast] + 0.00172321 prot_P62113 [chloroplast] -> O2, oxygen [chloroplast] + 4 H+, proton [thylakoidLumen] + 2 Plastoquinol-9 [chloroplast]
   Genes: ATTanz_1_CG10300 and ATTanz_1_CG10430 and ATTanz_1_CG11160 and ATTanz_1_CG11350 and ATTanz_1_1G15490 and ATTanz_1_1G42390 and ATTanz_1_1G59910 and ATTanz_1_1G70640 and ATTanz_1_2G14190 and ATTanz_1_2G29960 and ATTanz_1_3G30260 and ATTanz_1_3G46540 and ATTanz_1_4G14150 and AtCg00070 and AtCg00080 and AtCg00220 and AtCg00270 and AtCg00300 and AtCg00550 and AtCg00560 and AtCg00570 and AtCg00580 and AtCg00690 and AtCg00700
   KEGG R09503; MetaNetX MNXR112923

4632. photosystem II, EC 1.10.3.9
   2 H2O, water [chloroplast] + 4 H+, proton [chloroplast] + 4 Photon [chloroplast] + 2 Plastoquinone-9 [chloroplast] + 0.00847227 prot_G00024 [chloroplast] + 0.00585607 prot_G00137 [chloroplast] + 0.00852701 prot_G00232 [chloroplast] + 0.0043989 prot_G00284 [chloroplast] + 0.00411388 prot_G00503 [chloroplast] + 0.00354605 prot_G00579 [chloroplast] + 0.0105973 prot_G00800 [chloroplast] + 0.00334461 prot_G00816 [chloroplast] + 0.00747528 prot_G01199 [chloroplast] + 0.0118793 prot_G01589 [chloroplast] + 0.0170967 prot_G01717 [chloroplast] + 0.0033811 prot_G01765 [chloroplast] + 0.014829 prot_G01779 [chloroplast] + 0.0144323 prot_P56761 [chloroplast] + 0.00342562 prot_P56779 [chloroplast] + 0.00150243 prot_P56781 [chloroplast] + 0.0025454 prot_P56782 [chloroplast] + 0.00239724 prot_P56790 [chloroplast] + 0.00163125 prot_P60129 [chloroplast] + 0.00139477 prot_P61839 [chloroplast] + 0.00161446 prot_P62095 [chloroplast] + 0.00152104 prot_P62100 [chloroplast] + 0.00138054 prot_P62109 [chloroplast] + 0.00172321 prot_P62113 [chloroplast] -> O2, oxygen [chloroplast] + 4 H+, proton [thylakoidLumen] + 2 Plastoquinol-9 [chloroplast]
   Genes: ATTanz_1_CG10300 and ATTanz_1_CG10430 and ATTanz_1_CG11150 and ATTanz_1_CG11360 and ATTanz_1_1G15490 and ATTanz_1_1G42390 and ATTanz_1_1G59910 and ATTanz_1_1G70640 and ATTanz_1_2G14190 and ATTanz_1_2G29960 and ATTanz_1_3G30260 and ATTanz_1_3G46540 and ATTanz_1_4G14150 and AtCg00070 and AtCg00080 and AtCg00220 and AtCg00270 and AtCg00300 and AtCg00550 and AtCg00560 and AtCg00570 and AtCg00580 and AtCg00690 and AtCg00700
   KEGG R09503; MetaNetX MNXR112923

4633. photosystem II, EC 1.10.3.9
   2 H2O, water [chloroplast] + 4 H+, proton [chloroplast] + 4 Photon [chloroplast] + 2 Plastoquinone-9 [chloroplast] + 0.00847227 prot_G00024 [chloroplast] + 0.00585607 prot_G00137 [chloroplast] + 0.00852701 prot_G00232 [chloroplast] + 0.0043989 prot_G00284 [chloroplast] + 0.00411388 prot_G00503 [chloroplast] + 0.00354605 prot_G00579 [chloroplast] + 0.0105973 prot_G00800 [chloroplast] + 0.00334461 prot_G00816 [chloroplast] + 0.00747528 prot_G01199 [chloroplast] + 0.0033811 prot_G01664 [chloroplast] + 0.0170967 prot_G01673 [chloroplast] + 0.0266649 prot_G01698 [chloroplast] + 0.0118793 prot_G01706 [chloroplast] + 0.0144323 prot_P56761 [chloroplast] + 0.00342562 prot_P56779 [chloroplast] + 0.00150243 prot_P56781 [chloroplast] + 0.0025454 prot_P56782 [chloroplast] + 0.00239724 prot_P56790 [chloroplast] + 0.00163125 prot_P60129 [chloroplast] + 0.00139477 prot_P61839 [chloroplast] + 0.00161446 prot_P62095 [chloroplast] + 0.00152104 prot_P62100 [chloroplast] + 0.00138054 prot_P62109 [chloroplast] + 0.00172321 prot_P62113 [chloroplast] -> O2, oxygen [chloroplast] + 4 H+, proton [thylakoidLumen] + 2 Plastoquinol-9 [chloroplast]
   Genes: ATTanz_1_CG10190 and ATTanz_1_CG10540 and ATTanz_1_CG11250 and ATTanz_1_CG11260 and ATTanz_1_1G15490 and ATTanz_1_1G42390 and ATTanz_1_1G59910 and ATTanz_1_1G70640 and ATTanz_1_2G14190 and ATTanz_1_2G29960 and ATTanz_1_3G30260 and ATTanz_1_3G46540 and ATTanz_1_4G14150 and AtCg00070 and AtCg00080 and AtCg00220 and AtCg00270 and AtCg00300 and AtCg00550 and AtCg00560 and AtCg00570 and AtCg00580 and AtCg00690 and AtCg00700
   KEGG R09503; MetaNetX MNXR112923

4634. photosystem II, EC 1.10.3.9
   2 H2O, water [chloroplast] + 4 H+, proton [chloroplast] + 4 Photon [chloroplast] + 2 Plastoquinone-9 [chloroplast] + 0.00847227 prot_G00024 [chloroplast] + 0.00585607 prot_G00137 [chloroplast] + 0.00852701 prot_G00232 [chloroplast] + 0.0043989 prot_G00284 [chloroplast] + 0.00411388 prot_G00503 [chloroplast] + 0.00354605 prot_G00579 [chloroplast] + 0.0105973 prot_G00800 [chloroplast] + 0.00334461 prot_G00816 [chloroplast] + 0.00747528 prot_G01199 [chloroplast] + 0.0266649 prot_G01698 [chloroplast] + 0.0118793 prot_G01706 [chloroplast] + 0.0033811 prot_G01740 [chloroplast] + 0.0167511 prot_G01767 [chloroplast] + 0.0144323 prot_P56761 [chloroplast] + 0.00342562 prot_P56779 [chloroplast] + 0.00150243 prot_P56781 [chloroplast] + 0.0025454 prot_P56782 [chloroplast] + 0.00239724 prot_P56790 [chloroplast] + 0.00163125 prot_P60129 [chloroplast] + 0.00139477 prot_P61839 [chloroplast] + 0.00161446 prot_P62095 [chloroplast] + 0.00152104 prot_P62100 [chloroplast] + 0.00138054 prot_P62109 [chloroplast] + 0.00172321 prot_P62113 [chloroplast] -> O2, oxygen [chloroplast] + 4 H+, proton [thylakoidLumen] + 2 Plastoquinol-9 [chloroplast]
   Genes: ATTanz_1_CG10190 and ATTanz_1_CG10540 and ATTanz_1_CG11160 and ATTanz_1_CG11350 and ATTanz_1_1G15490 and ATTanz_1_1G42390 and ATTanz_1_1G59910 and ATTanz_1_1G70640 and ATTanz_1_2G14190 and ATTanz_1_2G29960 and ATTanz_1_3G30260 and ATTanz_1_3G46540 and ATTanz_1_4G14150 and AtCg00070 and AtCg00080 and AtCg00220 and AtCg00270 and AtCg00300 and AtCg00550 and AtCg00560 and AtCg00570 and AtCg00580 and AtCg00690 and AtCg00700
   KEGG R09503; MetaNetX MNXR112923

4635. photosystem II, EC 1.10.3.9
   2 H2O, water [chloroplast] + 4 H+, proton [chloroplast] + 4 Photon [chloroplast] + 2 Plastoquinone-9 [chloroplast] + 0.00847227 prot_G00024 [chloroplast] + 0.00585607 prot_G00137 [chloroplast] + 0.00852701 prot_G00232 [chloroplast] + 0.0043989 prot_G00284 [chloroplast] + 0.00411388 prot_G00503 [chloroplast] + 0.00354605 prot_G00579 [chloroplast] + 0.00334461 prot_G00816 [chloroplast] + 0.00721216 prot_G01079 [chloroplast] + 0.0106338 prot_G01365 [chloroplast] + 0.0266649 prot_G01698 [chloroplast] + 0.0033811 prot_G01722 [chloroplast] + 0.0118793 prot_G01726 [chloroplast] + 0.0167511 prot_G01767 [chloroplast] + 0.0144323 prot_P56761 [chloroplast] + 0.00342562 prot_P56779 [chloroplast] + 0.00150243 prot_P56781 [chloroplast] + 0.0025454 prot_P56782 [chloroplast] + 0.00239724 prot_P56790 [chloroplast] + 0.00163125 prot_P60129 [chloroplast] + 0.00139477 prot_P61839 [chloroplast] + 0.00161446 prot_P62095 [chloroplast] + 0.00152104 prot_P62100 [chloroplast] + 0.00138054 prot_P62109 [chloroplast] + 0.00172321 prot_P62113 [chloroplast] -> O2, oxygen [chloroplast] + 4 H+, proton [thylakoidLumen] + 2 Plastoquinol-9 [chloroplast]
   Genes: ATTanz_1_CG10040 and ATTanz_1_CG10540 and ATTanz_1_CG11350 and ATTanz_1_CG11460 and ATTanz_1_1G15490 and ATTanz_1_1G42390 and ATTanz_1_1G59910 and ATTanz_1_1G70640 and ATTanz_1_2G14190 and ATTanz_1_2G29960 and ATTanz_1_3G30260 and ATTanz_1_4G28350 and ATTanz_1_5G66040 and AtCg00070 and AtCg00080 and AtCg00220 and AtCg00270 and AtCg00300 and AtCg00550 and AtCg00560 and AtCg00570 and AtCg00580 and AtCg00690 and AtCg00700
   KEGG R09503; MetaNetX MNXR112923

4636. photosystem II, EC 1.10.3.9
   2 H2O, water [chloroplast] + 4 H+, proton [chloroplast] + 4 Photon [chloroplast] + 2 Plastoquinone-9 [chloroplast] + 0.00847227 prot_G00024 [chloroplast] + 0.00585607 prot_G00137 [chloroplast] + 0.00852701 prot_G00232 [chloroplast] + 0.0043989 prot_G00284 [chloroplast] + 0.00411388 prot_G00503 [chloroplast] + 0.00354605 prot_G00579 [chloroplast] + 0.0105973 prot_G00800 [chloroplast] + 0.00334461 prot_G00816 [chloroplast] + 0.00747528 prot_G01199 [chloroplast] + 0.0266649 prot_G01698 [chloroplast] + 0.0118793 prot_G01706 [chloroplast] + 0.0170967 prot_G01717 [chloroplast] + 0.0033811 prot_G01765 [chloroplast] + 0.0144323 prot_P56761 [chloroplast] + 0.00342562 prot_P56779 [chloroplast] + 0.00150243 prot_P56781 [chloroplast] + 0.0025454 prot_P56782 [chloroplast] + 0.00239724 prot_P56790 [chloroplast] + 0.00163125 prot_P60129 [chloroplast] + 0.00139477 prot_P61839 [chloroplast] + 0.00161446 prot_P62095 [chloroplast] + 0.00152104 prot_P62100 [chloroplast] + 0.00138054 prot_P62109 [chloroplast] + 0.00172321 prot_P62113 [chloroplast] -> O2, oxygen [chloroplast] + 4 H+, proton [thylakoidLumen] + 2 Plastoquinol-9 [chloroplast]
   Genes: ATTanz_1_CG10190 and ATTanz_1_CG10540 and ATTanz_1_CG11150 and ATTanz_1_CG11360 and ATTanz_1_1G15490 and ATTanz_1_1G42390 and ATTanz_1_1G59910 and ATTanz_1_1G70640 and ATTanz_1_2G14190 and ATTanz_1_2G29960 and ATTanz_1_3G30260 and ATTanz_1_3G46540 and ATTanz_1_4G14150 and AtCg00070 and AtCg00080 and AtCg00220 and AtCg00270 and AtCg00300 and AtCg00550 and AtCg00560 and AtCg00570 and AtCg00580 and AtCg00690 and AtCg00700
   KEGG R09503; MetaNetX MNXR112923

4637. photosystem II, EC 1.10.3.9
   2 H2O, water [chloroplast] + 4 H+, proton [chloroplast] + 4 Photon [chloroplast] + 2 Plastoquinone-9 [chloroplast] + 0.00847227 prot_G00024 [chloroplast] + 0.00585607 prot_G00137 [chloroplast] + 0.00852701 prot_G00232 [chloroplast] + 0.0043989 prot_G00284 [chloroplast] + 0.00411388 prot_G00503 [chloroplast] + 0.00354605 prot_G00579 [chloroplast] + 0.0105973 prot_G00800 [chloroplast] + 0.00334461 prot_G00816 [chloroplast] + 0.00747528 prot_G01199 [chloroplast] + 0.0033811 prot_G01664 [chloroplast] + 0.0266649 prot_G01696 [chloroplast] + 0.0118793 prot_G01726 [chloroplast] + 0.0167511 prot_G01767 [chloroplast] + 0.0144323 prot_P56761 [chloroplast] + 0.00342562 prot_P56779 [chloroplast] + 0.00150243 prot_P56781 [chloroplast] + 0.0025454 prot_P56782 [chloroplast] + 0.00239724 prot_P56790 [chloroplast] + 0.00163125 prot_P60129 [chloroplast] + 0.00139477 prot_P61839 [chloroplast] + 0.00161446 prot_P62095 [chloroplast] + 0.00152104 prot_P62100 [chloroplast] + 0.00138054 prot_P62109 [chloroplast] + 0.00172321 prot_P62113 [chloroplast] -> O2, oxygen [chloroplast] + 4 H+, proton [thylakoidLumen] + 2 Plastoquinol-9 [chloroplast]
   Genes: ATTanz_1_CG10040 and ATTanz_1_CG10590 and ATTanz_1_CG11260 and ATTanz_1_CG11350 and ATTanz_1_1G15490 and ATTanz_1_1G42390 and ATTanz_1_1G59910 and ATTanz_1_1G70640 and ATTanz_1_2G14190 and ATTanz_1_2G29960 and ATTanz_1_3G30260 and ATTanz_1_3G46540 and ATTanz_1_4G14150 and AtCg00070 and AtCg00080 and AtCg00220 and AtCg00270 and AtCg00300 and AtCg00550 and AtCg00560 and AtCg00570 and AtCg00580 and AtCg00690 and AtCg00700
   KEGG R09503; MetaNetX MNXR112923

4638. photosystem II, EC 1.10.3.9
   2 H2O, water [chloroplast] + 4 H+, proton [chloroplast] + 4 Photon [chloroplast] + 2 Plastoquinone-9 [chloroplast] + 0.00847227 prot_G00024 [chloroplast] + 0.00585607 prot_G00137 [chloroplast] + 0.00852701 prot_G00232 [chloroplast] + 0.0043989 prot_G00284 [chloroplast] + 0.00411388 prot_G00503 [chloroplast] + 0.00354605 prot_G00579 [chloroplast] + 0.0105973 prot_G00800 [chloroplast] + 0.00334461 prot_G00816 [chloroplast] + 0.00747528 prot_G01199 [chloroplast] + 0.0170967 prot_G01673 [chloroplast] + 0.0266649 prot_G01696 [chloroplast] + 0.0118793 prot_G01726 [chloroplast] + 0.0033811 prot_G01765 [chloroplast] + 0.0144323 prot_P56761 [chloroplast] + 0.00342562 prot_P56779 [chloroplast] + 0.00150243 prot_P56781 [chloroplast] + 0.0025454 prot_P56782 [chloroplast] + 0.00239724 prot_P56790 [chloroplast] + 0.00163125 prot_P60129 [chloroplast] + 0.00139477 prot_P61839 [chloroplast] + 0.00161446 prot_P62095 [chloroplast] + 0.00152104 prot_P62100 [chloroplast] + 0.00138054 prot_P62109 [chloroplast] + 0.00172321 prot_P62113 [chloroplast] -> O2, oxygen [chloroplast] + 4 H+, proton [thylakoidLumen] + 2 Plastoquinol-9 [chloroplast]
   Genes: ATTanz_1_CG10040 and ATTanz_1_CG10590 and ATTanz_1_CG11250 and ATTanz_1_CG11360 and ATTanz_1_1G15490 and ATTanz_1_1G42390 and ATTanz_1_1G59910 and ATTanz_1_1G70640 and ATTanz_1_2G14190 and ATTanz_1_2G29960 and ATTanz_1_3G30260 and ATTanz_1_3G46540 and ATTanz_1_4G14150 and AtCg00070 and AtCg00080 and AtCg00220 and AtCg00270 and AtCg00300 and AtCg00550 and AtCg00560 and AtCg00570 and AtCg00580 and AtCg00690 and AtCg00700
   KEGG R09503; MetaNetX MNXR112923

4639. photosystem II, EC 1.10.3.9
   2 H2O, water [chloroplast] + 4 H+, proton [chloroplast] + 4 Photon [chloroplast] + 2 Plastoquinone-9 [chloroplast] + 0.00847227 prot_G00024 [chloroplast] + 0.00585607 prot_G00137 [chloroplast] + 0.00852701 prot_G00232 [chloroplast] + 0.0043989 prot_G00284 [chloroplast] + 0.00411388 prot_G00503 [chloroplast] + 0.00354605 prot_G00579 [chloroplast] + 0.0105973 prot_G00800 [chloroplast] + 0.00334461 prot_G00816 [chloroplast] + 0.00747528 prot_G01199 [chloroplast] + 0.0266649 prot_G01696 [chloroplast] + 0.0118793 prot_G01726 [chloroplast] + 0.0170967 prot_G01731 [chloroplast] + 0.0033811 prot_G01740 [chloroplast] + 0.0144323 prot_P56761 [chloroplast] + 0.00342562 prot_P56779 [chloroplast] + 0.00150243 prot_P56781 [chloroplast] + 0.0025454 prot_P56782 [chloroplast] + 0.00239724 prot_P56790 [chloroplast] + 0.00163125 prot_P60129 [chloroplast] + 0.00139477 prot_P61839 [chloroplast] + 0.00161446 prot_P62095 [chloroplast] + 0.00152104 prot_P62100 [chloroplast] + 0.00138054 prot_P62109 [chloroplast] + 0.00172321 prot_P62113 [chloroplast] -> O2, oxygen [chloroplast] + 4 H+, proton [thylakoidLumen] + 2 Plastoquinol-9 [chloroplast]
   Genes: ATTanz_1_CG10040 and ATTanz_1_CG10590 and ATTanz_1_CG11160 and ATTanz_1_CG11450 and ATTanz_1_1G15490 and ATTanz_1_1G42390 and ATTanz_1_1G59910 and ATTanz_1_1G70640 and ATTanz_1_2G14190 and ATTanz_1_2G29960 and ATTanz_1_3G30260 and ATTanz_1_3G46540 and ATTanz_1_4G14150 and AtCg00070 and AtCg00080 and AtCg00220 and AtCg00270 and AtCg00300 and AtCg00550 and AtCg00560 and AtCg00570 and AtCg00580 and AtCg00690 and AtCg00700
   KEGG R09503; MetaNetX MNXR112923

4640. photosystem II, EC 1.10.3.9
   2 H2O, water [chloroplast] + 4 H+, proton [chloroplast] + 4 Photon [chloroplast] + 2 Plastoquinone-9 [chloroplast] + 0.00847227 prot_G00024 [chloroplast] + 0.00585607 prot_G00137 [chloroplast] + 0.00852701 prot_G00232 [chloroplast] + 0.0043989 prot_G00284 [chloroplast] + 0.00411388 prot_G00503 [chloroplast] + 0.00354605 prot_G00579 [chloroplast] + 0.0105973 prot_G00800 [chloroplast] + 0.00334461 prot_G00816 [chloroplast] + 0.00747528 prot_G01199 [chloroplast] + 0.0266649 prot_G01696 [chloroplast] + 0.0170967 prot_G01717 [chloroplast] + 0.0033811 prot_G01722 [chloroplast] + 0.0118793 prot_G01726 [chloroplast] + 0.0144323 prot_P56761 [chloroplast] + 0.00342562 prot_P56779 [chloroplast] + 0.00150243 prot_P56781 [chloroplast] + 0.0025454 prot_P56782 [chloroplast] + 0.00239724 prot_P56790 [chloroplast] + 0.00163125 prot_P60129 [chloroplast] + 0.00139477 prot_P61839 [chloroplast] + 0.00161446 prot_P62095 [chloroplast] + 0.00152104 prot_P62100 [chloroplast] + 0.00138054 prot_P62109 [chloroplast] + 0.00172321 prot_P62113 [chloroplast] -> O2, oxygen [chloroplast] + 4 H+, proton [thylakoidLumen] + 2 Plastoquinol-9 [chloroplast]
   Genes: ATTanz_1_CG10040 and ATTanz_1_CG10590 and ATTanz_1_CG11150 and ATTanz_1_CG11460 and ATTanz_1_1G15490 and ATTanz_1_1G42390 and ATTanz_1_1G59910 and ATTanz_1_1G70640 and ATTanz_1_2G14190 and ATTanz_1_2G29960 and ATTanz_1_3G30260 and ATTanz_1_3G46540 and ATTanz_1_4G14150 and AtCg00070 and AtCg00080 and AtCg00220 and AtCg00270 and AtCg00300 and AtCg00550 and AtCg00560 and AtCg00570 and AtCg00580 and AtCg00690 and AtCg00700
   KEGG R09503; MetaNetX MNXR112923

Subsystem: Lightreactions